A KEGG organism pathway
Organism: Sulfitobacter sp. D7 (Prokaryotes > Bacteria > Alphaproteobacteria > Sulfitobacter)
Genes are placed on KEGG's reference pathway by orthology. The organism may not use every step.

## Reaction sequence 1
(1) Acetyl-CoA + Oxaloacetate <=> Citrate. Citrate + CoA <=> Acetyl-CoA + H2O + Oxaloacetate (R00351, EC 2.3.3.1). Catalysed by citrate synthase: B5M07_08220.
(2) Citrate <=> Isocitrate. Citrate <=> cis-Aconitate + H2O (R01325, EC 4.2.1.3). Catalysed by aconitate hydratase A / 2-methylisocitrate dehydratase: B5M07_03965, B5M07_07030. Then: Isocitrate <=> cis-Aconitate + H2O (R01900, EC 4.2.1.3). Catalysed by aconitate hydratase A / 2-methylisocitrate dehydratase: B5M07_03965, B5M07_07030. Alternatively: Citrate <=> Isocitrate (R01324, EC 4.2.1.3). Catalysed by aconitate hydratase A / 2-methylisocitrate dehydratase: B5M07_03965, B5M07_07030.
(3) Isocitrate => 2-Oxoglutarate. Isocitrate + NADP+ <=> Oxalosuccinate + NADPH + H+ (R01899, EC 1.1.1.42). Catalysed by isocitrate dehydrogenase: B5M07_00155, B5M07_09615. Then: Oxalosuccinate <=> 2-Oxoglutarate + CO2 (R00268, EC 1.1.1.42). Catalysed by isocitrate dehydrogenase: B5M07_00155, B5M07_09615. Alternatively: Isocitrate + NADP+ <=> 2-Oxoglutarate + CO2 + NADPH + H+ (R00267, EC 1.1.1.42). Catalysed by isocitrate dehydrogenase: B5M07_00155, B5M07_09615.
(4) 2-Oxoglutarate + Enzyme N6-(lipoyl)lysine => [Dihydrolipoyllysine-residue succinyltransferase] S-succinyldihydrolipoyllysine. 2-Oxoglutarate + Thiamin diphosphate <=> 3-Carboxy-1-hydroxypropyl-ThPP + CO2 (R00621, EC 1.2.4.2). Catalysed by 2-oxoglutarate dehydrogenase E1 component: B5M07_04935. Then: 3-Carboxy-1-hydroxypropyl-ThPP + Enzyme N6-(lipoyl)lysine <=> [Dihydrolipoyllysine-residue succinyltransferase] S-succinyldihydrolipoyllysine + Thiamin diphosphate (R03316, EC 1.2.4.2). Catalysed by 2-oxoglutarate dehydrogenase E1 component: B5M07_04935. Alternatively: 2-Oxoglutarate + Enzyme N6-(lipoyl)lysine <=> [Dihydrolipoyllysine-residue succinyltransferase] S-succinyldihydrolipoyllysine + CO2 (R01700, EC 1.2.4.2). Catalysed by 2-oxoglutarate dehydrogenase E1 component: B5M07_04935.
(5) [Dihydrolipoyllysine-residue succinyltransferase] S-succinyldihydrolipoyllysine <=> Succinyl-CoA + Enzyme N6-(dihydrolipoyl)lysine. Succinyl-CoA + Enzyme N6-(dihydrolipoyl)lysine <=> CoA + [Dihydrolipoyllysine-residue succinyltransferase] S-succinyldihydrolipoyllysine (R02570, EC 2.3.1.61). Catalysed by 2-oxoglutarate dehydrogenase E2 component (dihydrolipoamide succinyltransferase): B5M07_04930.
(6) Enzyme N6-(dihydrolipoyl)lysine <=> Enzyme N6-(lipoyl)lysine. Enzyme N6-(dihydrolipoyl)lysine + NAD+ <=> Enzyme N6-(lipoyl)lysine + NADH + H+ (R07618, EC 1.8.1.4). Catalysed by dihydrolipoyl dehydrogenase: B5M07_04910, B5M07_07905.
(7) Succinyl-CoA <=> Succinate. ATP + Succinate + CoA <=> ADP + Orthophosphate + Succinyl-CoA (R00405, EC 6.2.1.5). Catalysed by succinyl-CoA synthetase alpha subunit: B5M07_04945; succinyl-CoA synthetase beta subunit: B5M07_04960.
(8) Succinate <=> Fumarate. Quinone + Succinate <=> Hydroquinone + Fumarate (R02164, EC 1.3.5.1). Catalysed by succinate dehydrogenase flavoprotein subunit: B5M07_05010; succinate dehydrogenase iron-sulfur subunit: B5M07_05020; succinate dehydrogenase cytochrome b subunit: B5M07_05000; succinate dehydrogenase membrane anchor subunit: B5M07_05005.
(9) Fumarate <=> (S)-Malate. (S)-Malate <=> Fumarate + H2O (R01082, EC 4.2.1.2). Catalysed by fumarate hydratase, class II: B5M07_08990.
(10) (S)-Malate <=> Oxaloacetate. (S)-Malate + NAD+ <=> Oxaloacetate + NADH + H+ (R00342, EC 1.1.1.37). Catalysed by malate dehydrogenase: B5M07_04995.

## Reaction sequence 2
(1) Pyruvate + Thiamin diphosphate => 2-(alpha-Hydroxyethyl)thiamine diphosphate. Pyruvate + Thiamin diphosphate <=> 2-(alpha-Hydroxyethyl)thiamine diphosphate + CO2 (R00014, EC 1.2.4.1). Catalysed by pyruvate dehydrogenase E1 component subunit alpha: B5M07_07835; pyruvate dehydrogenase E1 component subunit beta: B5M07_07830; pyruvate dehydrogenase E1 component: B5M07_17280.
(2) 2-(alpha-Hydroxyethyl)thiamine diphosphate + Enzyme N6-(lipoyl)lysine <=> [Dihydrolipoyllysine-residue acetyltransferase] S-acetyldihydrolipoyllysine + Thiamin diphosphate (R03270, EC 1.2.4.1). Catalysed by pyruvate dehydrogenase E1 component subunit alpha: B5M07_07835; pyruvate dehydrogenase E1 component subunit beta: B5M07_07830; pyruvate dehydrogenase E1 component: B5M07_17280.
(3) [Dihydrolipoyllysine-residue acetyltransferase] S-acetyldihydrolipoyllysine <=> Acetyl-CoA + Enzyme N6-(dihydrolipoyl)lysine. Acetyl-CoA + Enzyme N6-(dihydrolipoyl)lysine <=> CoA + [Dihydrolipoyllysine-residue acetyltransferase] S-acetyldihydrolipoyllysine (R02569, EC 2.3.1.12). Catalysed by pyruvate dehydrogenase E2 component (dihydrolipoyllysine-residue acetyltransferase): B5M07_07825.
* Alternative to steps 1-3: Pyruvate => Acetyl-CoA. Pyruvate + CoA + NAD+ <=> Acetyl-CoA + CO2 + NADH + H+ (R00209, EC 1.2.1.104). Catalysed by pyruvate dehydrogenase E1 component subunit alpha: B5M07_07835; pyruvate dehydrogenase E1 component subunit beta: B5M07_07830; pyruvate dehydrogenase E1 component: B5M07_17280; dihydrolipoyl dehydrogenase: B5M07_04910, B5M07_07905; pyruvate dehydrogenase E2 component (dihydrolipoyllysine-residue acetyltransferase): B5M07_07825.
(4) Enzyme N6-(dihydrolipoyl)lysine <=> Enzyme N6-(lipoyl)lysine. Reaction R07618 (B5M07_04910, B5M07_07905), as in step 6 of reaction sequence 1.

## Further reactions
* Oxaloacetate => Phosphoenolpyruvate. ATP + Oxaloacetate <=> ADP + Phosphoenolpyruvate + CO2 (R00341, EC 4.1.1.49). Catalysed by phosphoenolpyruvate carboxykinase (ATP): B5M07_15100.
* Pyruvate => Oxaloacetate. ATP + Pyruvate + HCO3- <=> ADP + Orthophosphate + Oxaloacetate (R00344, EC 6.4.1.1). Catalysed by pyruvate carboxylase: B5M07_11425.

Name of this pathway: Citrate cycle (TCA cycle) - Sulfitobacter sp. D7
KEGG pathway suld00020
Class: Metabolism > Carbohydrate metabolism

The citrate cycle (TCA cycle, Krebs cycle) is an important aerobic pathway for the final steps of the oxidation of carbohydrates and fatty acids. The cycle starts with acetyl-CoA, the activated form of acetate, derived from glycolysis and pyruvate oxidation for carbohydrates and from beta oxidation of fatty acids. The two-carbon acetyl group in acetyl-CoA is transferred to the four-carbon compound of oxaloacetate to form the six-carbon compound of citrate. In a series of reactions two carbons in citrate are oxidized to CO2 and the reaction pathway supplies NADH for use in the oxidative phosphorylation and other metabolic processes. The pathway also supplies important precursor metabolites including 2-oxoglutarate. At the end of the cycle the remaining four-carbon part is transformed back to oxaloacetate. According to the genome sequence data, many organisms seem to lack genes for the full cycle, but contain genes for specific segments.

## Modules complete in this genome
* Citrate cycle, first carbon oxidation, oxaloacetate => 2-oxoglutarate (M00010)
* Citrate cycle, second carbon oxidation, 2-oxoglutarate => oxaloacetate (M00011)
* Gluconeogenesis, oxaloacetate => fructose-6P (M00003)
* Citrate cycle (TCA cycle, Krebs cycle) (M00009)
* Pyruvate oxidation, pyruvate => acetyl-CoA (M00307)
